# Metabolic pathways - Tomitella fengzijianii (part 7 of 8)
KEGG pathway toy01100
Organism: Tomitella fengzijianii (Prokaryotes > Bacteria > Actinomycetota > Tomitella)
The steps and any description are KEGG's general ones. This genome's genes are matched to them by orthology.

## Further reactions
Deoxyadenosine <=> Adenine. Deoxyadenosine + Orthophosphate <=> Adenine + 2-Deoxy-D-ribose 1-phosphate (R02557, EC 2.4.2.1). Catalysed by purine-nucleoside phosphorylase: FO059_04625.
Methanesulfonic acid <=> Sulfite. Methanesulfonic acid + Reduced FMN + Oxygen <=> FMN + Sulfite + H2O + Formaldehyde (R10206, EC 1.14.14.34, 1.14.14.5). Catalysed by FMN reductase: FO059_17150.
Cob(I)yrinate a,c diamide <=> Adenosyl cobyrinate a,c diamide. Cob(I)yrinate a,c diamide + ATP <=> Adenosyl cobyrinate a,c diamide + Triphosphate (R05220, EC 2.5.1.17). Catalysed by cob(I)alamin adenosyltransferase: FO059_03280, FO059_08120.
1-(5'-Phosphoribosyl)-5-amino-4-imidazolecarboxamide <=> 5-Amino-4-imidazolecarboxyamide. 1-(5'-Phosphoribosyl)-5-amino-4-imidazolecarboxamide + Diphosphate <=> 5-Amino-4-imidazolecarboxyamide + 5-Phospho-alpha-D-ribose 1-diphosphate (R04378, EC 2.4.2.7). Catalysed by adenine phosphoribosyltransferase: FO059_09745.
Hypoxanthine <=> Deoxyinosine. Deoxyinosine + Orthophosphate <=> Hypoxanthine + 2-Deoxy-D-ribose 1-phosphate (R02748, EC 2.4.2.1). Catalysed by purine-nucleoside phosphorylase: FO059_04625.
IMP <=> Hypoxanthine. IMP + Diphosphate <=> Hypoxanthine + 5-Phospho-alpha-D-ribose 1-diphosphate (R01132, EC 2.4.2.8). Catalysed by hypoxanthine phosphoribosyltransferase: hpt.
IMP <=> GMP. IMP + Ammonia + NADP+ <=> GMP + NADPH + H+ (R01134, EC 1.7.1.7). Catalysed by GMP reductase: FO059_08310.
Dimethylallyl diphosphate <=> tRNA containing 6-isopentenyladenosine. Dimethylallyl diphosphate + tRNA adenine <=> Diphosphate + tRNA containing 6-isopentenyladenosine (R01122, EC 2.5.1.75). Catalysed by tRNA dimethylallyltransferase: miaA (FO059_10255).
3-Methyl-2-oxobutanoic acid <=> L-Valine. L-Valine + Pyruvate <=> 3-Methyl-2-oxobutanoic acid + L-Alanine (R01215, EC 2.6.1.66). Catalysed by alanine-synthesizing transaminase: FO059_15520.
3-Methyl-2-oxobutanoic acid <=> L-Valine. L-Valine + H2O + NAD+ <=> 3-Methyl-2-oxobutanoic acid + Ammonia + NADH + H+ (R01434, EC 1.4.1.23). Catalysed by valine dehydrogenase (NAD+): FO059_01250.
3-Methyl-2-oxobutanoic acid <=> [Dihydrolipoyllysine-residue (2-methylpropanoyl)transferase] S-(2-methylpropanoyl)dihydrolipoyllysine. 3-Methyl-2-oxobutanoic acid + Enzyme N6-(lipoyl)lysine <=> [Dihydrolipoyllysine-residue (2-methylpropanoyl)transferase] S-(2-methylpropanoyl)dihydrolipoyllysine + CO2 (R01701, EC 1.2.4.4). Catalysed by 2-oxoisovalerate dehydrogenase E1 component subunit alpha: FO059_07965; 2-oxoisovalerate dehydrogenase E1 component subunit beta: FO059_07960.
2-Oxobutanoate <=> 2-(alpha-Hydroxypropyl)thiamine diphosphate. 2-Oxobutanoate + Thiamin diphosphate <=> 2-(alpha-Hydroxypropyl)thiamine diphosphate + CO2 (R10996, EC 1.2.4.4). Catalysed by 2-oxoisovalerate dehydrogenase E1 component subunit alpha: FO059_07965; 2-oxoisovalerate dehydrogenase E1 component subunit beta: FO059_07960.
2-(alpha-Hydroxypropyl)thiamine diphosphate <=> Enzyme N6-(S-propyldihydrolipoyl)lysine. 2-(alpha-Hydroxypropyl)thiamine diphosphate + Enzyme N6-(lipoyl)lysine <=> Enzyme N6-(S-propyldihydrolipoyl)lysine + Thiamin diphosphate (R10997, EC 1.2.4.4). Catalysed by 2-oxoisovalerate dehydrogenase E1 component subunit alpha: FO059_07965; 2-oxoisovalerate dehydrogenase E1 component subunit beta: FO059_07960.
(S)-3-Methyl-2-oxopentanoic acid <=> [Dihydrolipoyllysine-residue (2-methylpropanoyl)transferase] S-(2-methylbutanoyl)dihydrolipoyllysine. (S)-3-Methyl-2-oxopentanoic acid + Enzyme N6-(lipoyl)lysine <=> [Dihydrolipoyllysine-residue (2-methylpropanoyl)transferase] S-(2-methylbutanoyl)dihydrolipoyllysine + CO2 (R04225, EC 1.2.4.4). Catalysed by 2-oxoisovalerate dehydrogenase E1 component subunit alpha: FO059_07965; 2-oxoisovalerate dehydrogenase E1 component subunit beta: FO059_07960.
(S)-2-Methylbutanoyl-CoA <=> [Dihydrolipoyllysine-residue (2-methylpropanoyl)transferase] S-(2-methylbutanoyl)dihydrolipoyllysine. (S)-2-Methylbutanoyl-CoA + Enzyme N6-(dihydrolipoyl)lysine <=> CoA + [Dihydrolipoyllysine-residue (2-methylpropanoyl)transferase] S-(2-methylbutanoyl)dihydrolipoyllysine (R03174, EC 2.3.1.168). Catalysed by 2-oxoisovalerate dehydrogenase E2 component (dihydrolipoyl transacylase): FO059_07955.
D-Fructose 1-phosphate <=> Glycerone phosphate. D-Fructose 1-phosphate <=> Glycerone phosphate + D-Glyceraldehyde (R02568, EC 4.1.2.13). Catalysed by fructose-bisphosphate aldolase, class II: fbaA.
alpha-D-Glucose <=> beta-D-Glucose (R01602, EC 5.1.3.3). Catalysed by aldose 1-epimerase: FO059_16260.
beta-D-Glucose <=> beta-D-Glucose 6-phosphate. ATP + beta-D-Glucose <=> ADP + beta-D-Glucose 6-phosphate (R01600, EC 2.7.1.2). Catalysed by glucokinase: FO059_11900.
beta-D-Glucose <=> beta-D-Glucose 6-phosphate. Polyphosphate + beta-D-Glucose <=> Polyphosphate + beta-D-Glucose 6-phosphate (R02187, EC 2.7.1.63). Catalysed by polyphosphate glucokinase: FO059_10050.
CTP <=> CMP. CTP + H2O <=> CMP + Diphosphate (R00515, EC 3.6.1.9, 3.6.1.-). Catalysed by nucleoside triphosphate diphosphatase: FO059_06765; nucleoside triphosphate pyrophosphatase: FO059_04715.
CMP <=> Cytidine. CMP + H2O <=> Cytidine + Orthophosphate (R00511, EC 3.1.3.5). Catalysed by 5'-nucleotidase: FO059_02300; 5'-nucleotidase: FO059_02595; 5'/3'-nucleotidase: surE.
Cytidine <=> Uridine. Cytidine + H2O <=> Uridine + Ammonia (R01878, EC 3.5.4.5). Catalysed by cytidine deaminase: FO059_04585.
Uracil <=> Cytosine. Cytosine + H2O <=> Uracil + Ammonia (R00974, EC 3.5.4.1). Catalysed by cytosine/creatinine deaminase: FO059_06480.
CDP <=> CMP. ATP + CMP <=> ADP + CDP (R00512, EC 2.7.4.25). Catalysed by CMP/dCMP kinase: FO059_08215.
dCTP <=> dUTP. dCTP + H2O <=> dUTP + Ammonia (R02325, EC 3.5.4.13). Catalysed by dCTP deaminase: FO059_15530.
dUDP <=> dUMP. ATP + dUMP <=> ADP + dUDP (R02098, EC 2.7.4.9). Catalysed by dTMP kinase: FO059_04880.
L-Serine <=> L-Cysteine. L-Serine + Hydrogen sulfide <=> L-Cysteine + H2O (R00891, EC 4.2.1.22). Catalysed by cystathionine beta-synthase: FO059_06855.
L-Serine <=> 5,10-Methylenetetrahydromethanopterin. L-Serine + 5,6,7,8-Tetrahydromethanopterin <=> 5,10-Methylenetetrahydromethanopterin + Glycine + H2O (R09099, EC 2.1.2.1). Catalysed by glycine hydroxymethyltransferase: FO059_07075.
Chitobiose <=> N-Acetyl-D-glucosamine. Chitobiose + H2O <=> 2 N-Acetyl-D-glucosamine (R00022, EC 3.2.1.52). Catalysed by beta-N-acetylhexosaminidase: FO059_01905, FO059_15665.
Uroporphyrinogen I <=> Coproporphyrinogen I. Uroporphyrinogen I <=> Coproporphyrinogen I + 4 CO2 (R04972, EC 4.1.1.37). Catalysed by uroporphyrinogen decarboxylase: hemE.
Protoporphyrin <=> Magnesium protoporphyrin. ATP + Protoporphyrin + Magnesium cation + H2O <=> ADP + Orthophosphate + Magnesium protoporphyrin + 2 H+ (R03877, EC 6.6.1.1). Catalysed by magnesium chelatase subunit I: FO059_06375.
Heme <=> Heme O. Heme + H2O + trans,trans-Farnesyl diphosphate <=> Heme O + Diphosphate (R07411, EC 2.5.1.141). Catalysed by heme o synthase: FO059_08970.
Heme O <=> Heme A. Heme O + H2O + 2 Acceptor <=> Heme A + 2 Reduced acceptor (R07412, EC 1.17.99.9). Catalysed by heme a synthase: FO059_11440.
Heme <=> Biliverdin. Heme + 6 Reduced ferredoxin + 3 Oxygen + 6 H+ <=> Biliverdin + Fe2+ + CO + 6 Oxidized ferredoxin + 3 H2O (R11579, EC 1.14.15.20). Catalysed by heme oxygenase (biliverdin-producing, ferredoxin): FO059_08725.
Hydroxyproline <=> L-1-Pyrroline-3-hydroxy-5-carboxylate. Hydroxyproline + NAD+ <=> L-1-Pyrroline-3-hydroxy-5-carboxylate + NADH + H+ (R03291, EC 1.5.1.2). Catalysed by pyrroline-5-carboxylate reductase: proC.
Hydroxyproline <=> L-1-Pyrroline-3-hydroxy-5-carboxylate. Hydroxyproline + NADP+ <=> L-1-Pyrroline-3-hydroxy-5-carboxylate + NADPH + H+ (R03293, EC 1.5.1.2). Catalysed by pyrroline-5-carboxylate reductase: proC.
UMP <=> UTP. UTP + H2O <=> UMP + Diphosphate (R00662, EC 3.6.1.9, 3.6.1.-). Catalysed by nucleoside triphosphate diphosphatase: FO059_06765; nucleoside triphosphate pyrophosphatase: FO059_04715.
UMP <=> Uridine. UMP + H2O <=> Uridine + Orthophosphate (R00963, EC 3.1.3.5). Catalysed by 5'-nucleotidase: FO059_02300; 5'-nucleotidase: FO059_02595; 5'/3'-nucleotidase: surE.
UMP <=> Uracil. UMP + Diphosphate <=> Uracil + 5-Phospho-alpha-D-ribose 1-diphosphate (R00966, EC 2.4.2.9). Catalysed by uracil phosphoribosyltransferase: FO059_04615; pyrimidine operon attenuation protein / uracil phosphoribosyltransferase: pyrR (FO059_09175).
Thiamin diphosphate <=> Thiamin monophosphate. Thiamin diphosphate + H2O <=> Thiamin monophosphate + Orthophosphate (R00615, EC 3.6.1.-). Catalysed by ribosome biogenesis GTPase / thiamine phosphate phosphatase: rsgA.
Thiamin diphosphate <=> Thiamin triphosphate. Thiamin diphosphate + ADP <=> Thiamin triphosphate + AMP (R11319, EC 2.7.4.3). Catalysed by adenylate kinase: FO059_03870.
Inositol 1-phosphate <=> myo-Inositol. Inositol 1-phosphate + H2O <=> myo-Inositol + Orthophosphate (R01185, EC 3.1.3.25). Catalysed by myo-inositol-1(or 4)-monophosphatase: FO059_10045, FO059_11525.
1-Phosphatidyl-D-myo-inositol <=> Phosphatidyl-myo-inositol monomannoside. GDP-D-mannose + 1-Phosphatidyl-D-myo-inositol <=> GDP + Phosphatidyl-myo-inositol monomannoside (R12038, EC 2.4.1.345). Catalysed by phosphatidyl-myo-inositol alpha-mannosyltransferase: FO059_09810.
Triacylated phosphatidyl-myo-inositol monomannoside <=> Triacylated phosphatidyl-myo-inositol dimannoside. GDP-D-mannose + Triacylated phosphatidyl-myo-inositol monomannoside <=> GDP + Triacylated phosphatidyl-myo-inositol dimannoside (R12041, EC 2.4.1.346). Catalysed by phosphatidyl-myo-inositol dimannoside synthase: FO059_11930.
Phosphatidyl-myo-inositol monomannoside <=> Phosphatidyl-myo-inositol dimannoside. GDP-D-mannose + Phosphatidyl-myo-inositol monomannoside <=> GDP + Phosphatidyl-myo-inositol dimannoside (R12040, EC 2.4.1.346). Catalysed by phosphatidyl-myo-inositol dimannoside synthase: FO059_11930.
Menaquinone <=> Menaquinol. Menaquinone + H+ + NADH <=> Menaquinol + NAD+ (R02964, EC 1.6.5.2). Catalysed by NAD(P)H dehydrogenase (quinone): FO059_09450.
2-Polyprenyl-6-methoxy-1,4-benzoquinone <=> 2-Polyprenyl-3-methyl-6-methoxy-1,4-benzoquinone. 2-Polyprenyl-6-methoxy-1,4-benzoquinone + S-Adenosyl-L-methionine <=> 2-Polyprenyl-3-methyl-6-methoxy-1,4-benzoquinone + S-Adenosyl-L-homocysteine (R08774). Catalysed by demethylmenaquinone methyltransferase / 2-methoxy-6-polyprenyl-1,4-benzoquinol methylase: FO059_03260.
meso-2,6-Diaminoheptanedioate <=> UDP-N-acetylmuramoyl-L-alanyl-gamma-D-glutamyl-meso-2,6-diaminopimelate. ATP + UDP-N-acetylmuramoyl-L-alanyl-D-glutamate + meso-2,6-Diaminoheptanedioate <=> ADP + Orthophosphate + UDP-N-acetylmuramoyl-L-alanyl-gamma-D-glutamyl-meso-2,6-diaminopimelate (R02788, EC 6.3.2.13). Catalysed by UDP-N-acetylmuramoyl-L-alanyl-D-glutamate--2,6-diaminopimelate ligase: FO059_11800.
UDP-N-acetylmuramoyl-L-alanyl-gamma-D-glutamyl-meso-2,6-diaminopimelate <=> UDP-N-acetylmuramoyl-L-alanyl-D-glutamyl-6-carboxy-L-lysyl-D-alanyl-D-alanine. ATP + UDP-N-acetylmuramoyl-L-alanyl-gamma-D-glutamyl-meso-2,6-diaminopimelate + D-Alanyl-D-alanine <=> ADP + Orthophosphate + UDP-N-acetylmuramoyl-L-alanyl-D-glutamyl-6-carboxy-L-lysyl-D-alanyl-D-alanine (R04617, EC 6.3.2.10). Catalysed by UDP-N-acetylmuramoyl-tripeptide--D-alanyl-D-alanine ligase: FO059_11795.
UDP-N-acetylmuramoyl-L-alanyl-D-glutamyl-6-carboxy-L-lysyl-D-alanyl-D-alanine <=> Undecaprenyl-diphospho-N-acetylmuramoyl-L-alanyl-D-glutamyl-meso-2,6-diaminopimeloyl-D-alanyl-D-alanine. UDP-N-acetylmuramoyl-L-alanyl-D-glutamyl-6-carboxy-L-lysyl-D-alanyl-D-alanine + di-trans,poly-cis-Undecaprenyl phosphate <=> UMP + Undecaprenyl-diphospho-N-acetylmuramoyl-L-alanyl-D-glutamyl-meso-2,6-diaminopimeloyl-D-alanyl-D-alanine (R05630, EC 2.7.8.13). Catalysed by phospho-N-acetylmuramoyl-pentapeptide-transferase: FO059_11790.
Undecaprenyl-diphospho-N-acetylmuramoyl-L-alanyl-D-glutamyl-meso-2,6-diaminopimeloyl-D-alanyl-D-alanine <=> Undecaprenyl-diphospho-N-acetylmuramoyl-(N-acetylglucosamine)-L-alanyl-D-glutamyl-meso-2,6-diaminopimeloyl-D-alanyl-D-alanine. Undecaprenyl-diphospho-N-acetylmuramoyl-L-alanyl-D-glutamyl-meso-2,6-diaminopimeloyl-D-alanyl-D-alanine + UDP-N-acetyl-alpha-D-glucosamine <=> Undecaprenyl-diphospho-N-acetylmuramoyl-(N-acetylglucosamine)-L-alanyl-D-glutamyl-meso-2,6-diaminopimeloyl-D-alanyl-D-alanine + UDP (R05032, EC 2.4.1.227). Catalysed by UDP-N-acetylglucosamine--N-acetylmuramyl-(pentapeptide) pyrophosphoryl-undecaprenol N-acetylglucosamine transferase: murG (FO059_11775).
UDP-glucose <=> D-Glucose 1-phosphate. UDP-glucose + H2O <=> UMP + D-Glucose 1-phosphate (R00287, EC 3.6.1.9). Catalysed by nucleoside triphosphate diphosphatase: FO059_06765.
alpha,alpha-Trehalose <=> D-Glucose. alpha,alpha-Trehalose + H2O <=> 2 D-Glucose (R00010, EC 3.2.1.28). Catalysed by alpha,alpha-trehalase: FO059_12760.
UDP-glucose <=> alpha,alpha'-Trehalose 6-phosphate. UDP-glucose + alpha-D-Glucose 6-phosphate <=> UDP + alpha,alpha'-Trehalose 6-phosphate (R02737, EC 2.4.1.15). Catalysed by trehalose 6-phosphate synthase: FO059_05115.
Cellobiose <=> D-Glucose. Cellobiose + H2O <=> 2 D-Glucose (R00306, EC 3.2.1.21). Catalysed by beta-glucosidase: FO059_06750; beta-glucosidase: FO059_05650.
Cellodextrin <=> Cellobiose. Cellodextrin + (n-2) H2O <=> (n-2) D-Glucose + Cellobiose (R02887, EC 3.2.1.21). Catalysed by beta-glucosidase: FO059_06750; beta-glucosidase: FO059_05650.
beta-D-Glucoside <=> D-Glucose. beta-D-Glucoside + H2O <=> D-Glucose + ROH (R03527, EC 3.2.1.21). Catalysed by beta-glucosidase: FO059_06750; beta-glucosidase: FO059_05650.
D-Glucuronolactone <=> D-Glucarate. D-Glucuronolactone + NAD+ + 2 H2O <=> D-Glucarate + NADH + H+ (R02957, EC 1.2.1.3). Catalysed by aldehyde dehydrogenase (NAD+): FO059_07870, FO059_15730, FO059_16575.
2,5-Dioxopentanoate <=> 2-Oxoglutarate. 2,5-Dioxopentanoate + NAD+ + H2O <=> 2-Oxoglutarate + NADH + H+ (R11768, EC 1.2.1.-). Catalysed by alpha-ketoglutaric semialdehyde dehydrogenase: FO059_01010.
O-Succinyl-L-homoserine <=> 2-Oxobutanoate. O-Succinyl-L-homoserine + H2O <=> 2-Oxobutanoate + Succinate + Ammonia (R00999, EC 2.5.1.48). Catalysed by cystathionine gamma-synthase: FO059_06860.
O-Succinyl-L-homoserine <=> L-Homocysteine. O-Succinyl-L-homoserine + Hydrogen sulfide <=> L-Homocysteine + Succinate (R01288, EC 2.5.1.48, 2.5.1.-). Catalysed by cystathionine gamma-synthase: FO059_06860; O-succinylhomoserine sulfhydrylase: FO059_15065.
Indole-3-acetaldehyde <=> Indole-3-acetate. Indole-3-acetaldehyde + NAD+ + H2O <=> Indole-3-acetate + NADH + H+ (R02678, EC 1.2.1.3). Catalysed by aldehyde dehydrogenase (NAD+): FO059_07870, FO059_15730, FO059_16575.
(Indol-3-yl)acetamide <=> Indole-3-acetate. (Indol-3-yl)acetamide + H2O <=> Indole-3-acetate + Ammonia (R03096, EC 3.5.1.4). Catalysed by amidase: FO059_02920, FO059_05960, FO059_09535, FO059_12660.
3,4-Dihydroxyphenylacetaldehyde <=> 3,4-Dihydroxyphenylacetate. 3,4-Dihydroxyphenylacetaldehyde + NAD+ + H2O <=> 3,4-Dihydroxyphenylacetate + NADH + H+ (R03300, EC 1.2.1.39). Catalysed by phenylacetaldehyde dehydrogenase: FO059_02240.
3-Hydroxyanthranilate <=> Cinnavalininate. 2 3-Hydroxyanthranilate + 4 Oxygen <=> Cinnavalininate + 2 Superoxide + 2 Hydrogen peroxide + 2 H+ (R02670, EC 1.11.1.6). Catalysed by catalase: FO059_00170, FO059_02535.
Nicotinate D-ribonucleotide <=> Nicotinate. Nicotinate D-ribonucleotide + Diphosphate + ADP + Orthophosphate <=> Nicotinate + 5-Phospho-alpha-D-ribose 1-diphosphate + ATP + H2O + H+ (R01724, EC 6.3.4.21). Catalysed by nicotinate phosphoribosyltransferase: FO059_13390.
Nicotinate <=> Nicotinamide. Nicotinamide + H2O <=> Nicotinate + Ammonia (R01268, EC 3.5.1.19). Catalysed by nicotinamidase/pyrazinamidase: FO059_13395.
Nicotinate D-ribonucleotide <=> Deamino-NAD+. Deamino-NAD+ + H2O <=> AMP + Nicotinate D-ribonucleotide (R03004, EC 3.6.1.22, 3.6.1.9). Catalysed by NAD+ diphosphatase: nudC (FO059_13680); nucleoside triphosphate diphosphatase: FO059_06765.
Nicotinate D-ribonucleotide <=> Nicotinate D-ribonucleoside. Nicotinate D-ribonucleotide + H2O <=> Nicotinate D-ribonucleoside + Orthophosphate (R03346, EC 3.1.3.5). Catalysed by 5'-nucleotidase: FO059_02300; 5'-nucleotidase: FO059_02595; 5'/3'-nucleotidase: surE.
Nicotinate D-ribonucleoside <=> Nicotinate. Nicotinate D-ribonucleoside + Orthophosphate <=> Nicotinate + alpha-D-Ribose 1-phosphate + H+ (R02295, EC 2.4.2.1). Catalysed by purine-nucleoside phosphorylase: FO059_04625.
NAD+ <=> NADP+. ATP + NAD+ <=> ADP + NADP+ (R00104, EC 2.7.1.23). Catalysed by NAD+ kinase: FO059_08160.
NAD+ <=> Nicotinamide. NAD+ + Histone N6-acetyl-L-lysine + H2O <=> Nicotinamide + Histone-L-lysine + O-Acetyl-ADP-ribose + H+ (R10633, EC 2.3.1.286). Catalysed by NAD-dependent protein deacetylase/lipoamidase: FO059_05505.
NAD+ <=> Nicotinamide. NAD+ + Protein N6-acetyl-L-lysine + H2O <=> Nicotinamide + Protein lysine + O-Acetyl-ADP-ribose + H+ (R10634, EC 2.3.1.286). Catalysed by NAD-dependent protein deacetylase/lipoamidase: FO059_05505.
NAD+ <=> NADP+. NADPH + NAD+ + H+ <=> NADP+ + NADH + H+ (R13176, EC 7.1.1.1). Catalysed by proton-translocating NAD(P)+ transhydrogenase subunit alpha: FO059_07930, FO059_07935; proton-translocating NAD(P)+ transhydrogenase subunit beta: FO059_07940.
dGDP <=> dGTP. dGTP + Pyruvate <=> dGDP + Phosphoenolpyruvate (R01858, EC 2.7.1.40). Catalysed by pyruvate kinase: pyk.
dGDP <=> dGMP. ATP + dGMP <=> ADP + dGDP (R02090, EC 2.7.4.8). Catalysed by guanylate kinase: FO059_09130.
dCDP <=> dCMP. ATP + dCMP <=> ADP + dCDP (R01665, EC 2.7.4.25). Catalysed by CMP/dCMP kinase: FO059_08215.
Links Enzyme N6-(lipoyl)lysine + 4-Methyl-2-oxopentanoate and [Dihydrolipoyllysine-residue (2-methylpropanoyl)transferase] S-(3-methylbutanoyl)dihydrolipoyllysine. 4-Methyl-2-oxopentanoate + Enzyme N6-(lipoyl)lysine <=> [Dihydrolipoyllysine-residue (2-methylpropanoyl)transferase] S-(3-methylbutanoyl)dihydrolipoyllysine + CO2 (R01702, EC 1.2.4.4). Catalysed by 2-oxoisovalerate dehydrogenase E1 component subunit alpha: FO059_07965; 2-oxoisovalerate dehydrogenase E1 component subunit beta: FO059_07960.
GDP-mannose <=> GDP-D-mannuronate. GDP-mannose + H2O + 2 NAD+ <=> GDP-D-mannuronate + 2 NADH + 2 H+ (R00880, EC 1.1.1.132). Catalysed by GDP-mannose 6-dehydrogenase: FO059_04060.
L-Alanine <=> D-Alanine (R00401, EC 5.1.1.1). Catalysed by alanine racemase: FO059_04095.
Formate <=> CO2. Formate + NAD+ <=> H+ + CO2 + NADH (R00519, EC 1.17.1.9). Catalysed by formate dehydrogenase major subunit: FO059_00955, FO059_00960; formate dehydrogenase iron-sulfur subunit: FO059_00950.
4-Guanidinobutanamide <=> 4-Guanidinobutanoate. 4-Guanidinobutanamide + H2O <=> 4-Guanidinobutanoate + Ammonia (R03180, EC 3.5.1.4). Catalysed by amidase: FO059_02920, FO059_05960, FO059_09535, FO059_12660.
Indole <=> L-Tryptophan. L-Serine + Indole <=> L-Tryptophan + H2O (R00674, EC 4.2.1.20). Catalysed by tryptophan synthase alpha chain: FO059_11465; tryptophan synthase beta chain: trpB.
D-Gluconic acid <=> 6-Phospho-D-gluconate. ATP + D-Gluconic acid <=> ADP + 6-Phospho-D-gluconate (R01737, EC 2.7.1.12). Catalysed by gluconokinase: FO059_16020.
Androstenedione <=> Androsta-1,4-diene-3,17-dione. Androstenedione + Acceptor <=> Androsta-1,4-diene-3,17-dione + Reduced acceptor (R09884, EC 1.3.99.4). Catalysed by 3-oxosteroid 1-dehydrogenase: FO059_01535, FO059_11435, FO059_14045.
Androsta-1,4-diene-3,17-dione <=> 9alpha-Hydroxyandrosta-1,4-diene-3,17-dione. Androsta-1,4-diene-3,17-dione + 2 Reduced ferredoxin + 2 H+ + Oxygen <=> 9alpha-Hydroxyandrosta-1,4-diene-3,17-dione + 2 Oxidized ferredoxin + H2O (R09860, EC 1.14.15.30). Catalysed by 3-ketosteroid 9alpha-monooxygenase subunit A: FO059_01345; 3-ketosteroid 9alpha-monooxygenase subunit B: FO059_14025, FO059_17470.
3-Hydroxy-9,10-secoandrosta-1,3,5(10)-triene-9,17-dione <=> 3,4-Dihydroxy-9,10-secoandrosta-1,3,5(10)-triene-9,17-dione. 3-Hydroxy-9,10-secoandrosta-1,3,5(10)-triene-9,17-dione + Reduced FMN + Oxygen <=> 3,4-Dihydroxy-9,10-secoandrosta-1,3,5(10)-triene-9,17-dione + FMN + H2O (R09819, EC 1.14.14.12). Catalysed by 3-hydroxy-9,10-secoandrosta-1,3,5(10)-triene-9,17-dione monooxygenase: FO059_01330, FO059_05520, FO059_14010, FO059_16390; 3-hydroxy-9,10-secoandrosta-1,3,5(10)-triene-9,17-dione monooxygenase reductase component: FO059_14000, FO059_16340, FO059_17785.
3,4-Dihydroxy-9,10-secoandrosta-1,3,5(10)-triene-9,17-dione <=> 3-Hydroxy-5,9,17-trioxo-4,5:9,10-disecoandrosta-1(10),2-dien-4-oate. 3,4-Dihydroxy-9,10-secoandrosta-1,3,5(10)-triene-9,17-dione + Oxygen <=> 3-Hydroxy-5,9,17-trioxo-4,5:9,10-disecoandrosta-1(10),2-dien-4-oate (R04597, EC 1.13.11.25). Catalysed by 3,4-dihydroxy-9,10-secoandrosta-1,3,5(10)-triene-9,17-dione 4,5-dioxygenase: bphC (FO059_01335), FO059_14005, FO059_16385.
3-Hydroxy-5,9,17-trioxo-4,5:9,10-disecoandrosta-1(10),2-dien-4-oate <=> 3-[(3aS,4S,7aS)-7a-Methyl-1,5-dioxo-octahydro-1H-inden-4-yl]propanoate. 3-Hydroxy-5,9,17-trioxo-4,5:9,10-disecoandrosta-1(10),2-dien-4-oate + H2O <=> 3-[(3aS,4S,7aS)-7a-Methyl-1,5-dioxo-octahydro-1H-inden-4-yl]propanoate + (2Z,4Z)-2-Hydroxyhexa-2,4-dienoate (R09883, EC 3.7.1.17). Catalysed by 4,5:9,10-diseco-3-hydroxy-5,9,17-trioxoandrosta-1(10),2-diene-4-oate hydrolase: FO059_01795.
3-[(3aS,4S,7aS)-7a-Methyl-1,5-dioxo-octahydro-1H-inden-4-yl]propanoate <=> 3-[(3aS,4S,7aS)-7a-Methyl-1,5-dioxo-octahydro-1H-inden-4-yl]propanoyl-CoA. ATP + 3-[(3aS,4S,7aS)-7a-Methyl-1,5-dioxo-octahydro-1H-inden-4-yl]propanoate + CoA <=> AMP + Diphosphate + 3-[(3aS,4S,7aS)-7a-Methyl-1,5-dioxo-octahydro-1H-inden-4-yl]propanoyl-CoA (R10769, EC 6.2.1.41). Catalysed by HIP---CoA ligase: FO059_13900.
Thymine <=> Thymidine. Thymidine + Orthophosphate <=> Thymine + 2-Deoxy-D-ribose 1-phosphate (R01570, EC 2.4.2.4). Catalysed by thymidine phosphorylase: FO059_04590.
dTTP <=> dTMP. dTTP + H2O <=> dTMP + Diphosphate (R11323, EC 3.6.1.9, 3.6.1.-). Catalysed by nucleoside triphosphate diphosphatase: FO059_06765; nucleoside triphosphate pyrophosphatase: FO059_04715.
Thymidine <=> dTMP. dTMP + H2O <=> Thymidine + Orthophosphate (R01569, EC 3.1.3.5). Catalysed by 5'-nucleotidase: FO059_02300; 5'-nucleotidase: FO059_02595; 5'/3'-nucleotidase: surE.
Toluene <=> o-Cresol. Toluene + Oxygen + NADH + H+ <=> o-Cresol + NAD+ + H2O (R03560, EC 1.14.13.243). Catalysed by phenol/toluene 2-monooxygenase (NADH) P3/A3: FO059_13975; phenol/toluene 2-monooxygenase (NADH) P1/A1: FO059_13965; phenol/toluene 2-monooxygenase (NADH) P2/A2: FO059_13970; phenol/toluene 2-monooxygenase (NADH) P4/A4: FO059_13980; phenol/toluene 2-monooxygenase (NADH) P5/A5: FO059_13985.
o-Cresol <=> 2,3-Dihydroxytoluene. o-Cresol + Oxygen + NADH + H+ <=> 2,3-Dihydroxytoluene + NAD+ + H2O (R03608, EC 1.14.13.243). Catalysed by phenol/toluene 2-monooxygenase (NADH) P3/A3: FO059_13975; phenol/toluene 2-monooxygenase (NADH) P1/A1: FO059_13965; phenol/toluene 2-monooxygenase (NADH) P2/A2: FO059_13970; phenol/toluene 2-monooxygenase (NADH) P4/A4: FO059_13980; phenol/toluene 2-monooxygenase (NADH) P5/A5: FO059_13985.
Pimeloyl-CoA <=> 6-Carboxyhex-2-enoyl-CoA. Pimeloyl-CoA + NAD+ <=> 6-Carboxyhex-2-enoyl-CoA + NADH + H+ (R05311, EC 1.3.1.62). Catalysed by pimeloyl-CoA dehydrogenase large subunit: FO059_07875; pimeloyl-CoA dehydrogenase small subunit: FO059_07880.
3-Hydroxypimeloyl-CoA <=> 3-Oxopimeloyl-CoA. 3-Hydroxypimeloyl-CoA + NAD+ <=> 3-Oxopimeloyl-CoA + NADH + H+ (R05305, EC 1.1.1.35). Catalysed by 3-hydroxyacyl-CoA dehydrogenase / enoyl-CoA hydratase / 3-hydroxybutyryl-CoA epimerase: FO059_05905; 3-hydroxyacyl-CoA dehydrogenase: FO059_17090.
3-Oxopimeloyl-CoA <=> Glutaryl-CoA. 3-Oxopimeloyl-CoA + CoA <=> Glutaryl-CoA + Acetyl-CoA (R05586, EC 2.3.1.16). Catalysed by acetyl-CoA acyltransferase: FO059_13840, FO059_13880, FO059_17485, FO059_02840, FO059_03460.
Biotin <=> Biotinyl-5'-AMP. ATP + Biotin <=> Diphosphate + Biotinyl-5'-AMP (R01074, EC 6.3.4.15). Catalysed by BirA family transcriptional regulator, biotin operon repressor / biotin---[acetyl-CoA-carboxylase] ligase: FO059_04730.
Biotinyl-5'-AMP <=> Holo-[carboxylase]. Biotinyl-5'-AMP + Apo-[carboxylase] <=> AMP + Holo-[carboxylase] (R05145, EC 6.3.4.15). Catalysed by BirA family transcriptional regulator, biotin operon repressor / biotin---[acetyl-CoA-carboxylase] ligase: FO059_04730.
HCO3- <=> CO2. HCO3- + H+ <=> CO2 + H2O (R10092, EC 4.2.1.1). Catalysed by carbonic anhydrase: FO059_03030.
4a-Hydroxytetrahydrobiopterin <=> Dihydrobiopterin. 4a-Hydroxytetrahydrobiopterin <=> Dihydrobiopterin + H2O (R04734, EC 4.2.1.96). Catalysed by 4a-hydroxytetrahydrobiopterin dehydratase: FO059_07565.
Tetrahydrobiopterin <=> 7,8-Dihydrobiopterin. Tetrahydrobiopterin + NADP+ <=> 7,8-Dihydrobiopterin + NADPH + H+ (R11765, EC 1.5.1.3). Catalysed by dihydrofolate reductase: FO059_06290.
Naringenin <=> Naringenin 7-O-beta-D-glucoside. Naringenin 7-O-beta-D-glucoside + H2O <=> Naringenin + beta-D-Glucose (R13081, EC 3.2.1.21). Catalysed by beta-glucosidase: FO059_06750; beta-glucosidase: FO059_05650.
Ectoine <=> 5-Hydroxyectoine. Ectoine + 2-Oxoglutarate + Oxygen <=> 5-Hydroxyectoine + Succinate + CO2 (R08050, EC 1.14.11.55). Catalysed by ectoine hydroxylase: thpD (FO059_13125).
(S)-4-Hydroxymandelonitrile <=> Dhurrin. Dhurrin + H2O <=> (S)-4-Hydroxymandelonitrile + beta-D-Glucose (R10035, EC 3.2.1.21). Catalysed by beta-glucosidase: FO059_06750; beta-glucosidase: FO059_05650.
Sphinganine 1-phosphate <=> Ethanolamine phosphate. Sphinganine 1-phosphate <=> Ethanolamine phosphate + Hexadecanal (R02464, EC 4.1.2.27). Catalysed by sphinganine-1-phosphate aldolase: FO059_17640.
Reduced FMN <=> FMN. Reduced FMN + NADP+ <=> FMN + NADPH + H+ (R05706, EC 1.5.1.38). Catalysed by FMN reductase: FO059_17150.
Reduced FMN <=> Dimethylbenzimidazole. Reduced FMN + Oxygen <=> Dimethylbenzimidazole + D-Erythrose 4-phosphate + H2O (R09083, EC 1.13.11.79). Catalysed by 5,6-dimethylbenzimidazole synthase: bluB (FO059_17305).
Formaldehyde <=> Formate. 2 Formaldehyde + H2O <=> Formate + Methanol (R00614, EC 1.2.98.1). Catalysed by formaldehyde dismutase / methanol dehydrogenase: mdo (FO059_05730).
S-(Hydroxymethyl)glutathione <=> S-Formylglutathione. S-(Hydroxymethyl)glutathione + NAD+ <=> S-Formylglutathione + NADH + H+ (R06983, EC 1.1.1.284). Catalysed by S-(hydroxymethyl)glutathione dehydrogenase / alcohol dehydrogenase: FO059_07865.
Trimethylamine <=> Trimethylamine N-oxide. Trimethylamine + NADPH + H+ + Oxygen <=> Trimethylamine N-oxide + NADP+ + H2O (R05623, EC 1.14.13.148). Catalysed by trimethylamine monooxygenase: FO059_01870.
Molybdoenzyme molybdenum cofactor <=> Guanylyl molybdenum cofactor. Molybdoenzyme molybdenum cofactor + GTP <=> Guanylyl molybdenum cofactor + Diphosphate (R11581, EC 2.7.7.77). Catalysed by molybdenum cofactor guanylyltransferase: FO059_12925.
5-Oxoproline <=> L-Glutamate. ATP + 5-Oxoproline + 2 H2O <=> ADP + Orthophosphate + L-Glutamate (R00251, EC 3.5.2.9). Catalysed by 5-oxoprolinase (ATP-hydrolysing) subunit A: FO059_14180.
Propanoate <=> Propanoyl-CoA. ATP + Propanoate + CoA <=> AMP + Diphosphate + Propanoyl-CoA (R00925, EC 6.2.1.1, 6.2.1.17). Catalysed by acetyl-CoA synthetase: FO059_06905, FO059_15555, acs; propionyl-CoA synthetase: FO059_06165.
Propanoate <=> Propanoyl phosphate. ATP + Propanoate <=> ADP + Propanoyl phosphate (R01353, EC 2.7.2.1). Catalysed by acetate kinase: FO059_15015.
D-Tagatose 6-phosphate <=> D-Tagatose 1,6-bisphosphate. D-Tagatose 6-phosphate + ATP <=> D-Tagatose 1,6-bisphosphate + ADP (R03236, EC 2.7.1.11). Catalysed by ATP-dependent phosphofructokinase / diphosphate-dependent phosphofructokinase: FO059_10975.
myo-Inositol 4-phosphate <=> myo-Inositol. myo-Inositol 4-phosphate + H2O <=> myo-Inositol + Orthophosphate (R01186, EC 3.1.3.25). Catalysed by myo-inositol-1(or 4)-monophosphatase: FO059_10045, FO059_11525.
4-Aminobutyraldehyde <=> 4-Aminobutanoate. 4-Aminobutyraldehyde + NADP+ + H2O <=> 4-Aminobutanoate + NADPH + H+ (R01986, EC 1.2.1.3). Catalysed by aldehyde dehydrogenase (NAD+): FO059_07870, FO059_15730, FO059_16575.
4-Aminobutyraldehyde <=> 4-Aminobutanoate. 4-Aminobutyraldehyde + NAD+ + H2O <=> 4-Aminobutanoate + NADH + H+ (R02549, EC 1.2.1.3). Catalysed by aldehyde dehydrogenase (NAD+): FO059_07870, FO059_15730, FO059_16575.
